One subsystem of EMBL GEMs Acidovorax caeni R 24608, a genome-scale metabolic model of Acidovorax caeni R 24608: 4 reactions and 2 genes.
The model file names no subsystems; reactions are grouped by the subsystem or pathway that their identifiers have in BiGG, VMH, KEGG or MetaCyc, so a group may be only a fragment of its pathway.

1. 4 hydroxybenzoate NADPHoxygen oxidoreductase  3 hydroxylating, EC 1.14.13.33
   4-Hydroxybenzoate + H+ + NADPH + O2 => H2O + NADP+ + 3,4-Dihydroxybenzoate  (cytosol)

2. Protocatechuate 3 4 dioxygenase, EC 1.13.11.3
   O2 + 3,4-Dihydroxybenzoate => 2 H+ + Cis,cis-Butadiene-1,2,4-tricarboxylate  (cytosol)

3. MUCCY kt, EC 5.5.1.2
   H+ + Cis,cis-Butadiene-1,2,4-tricarboxylate => 4-Carboxymuconolactone  (cytosol)

4. 3-oxoadipate enol-lactone hydrolase, EC 3.1.1.24
   H2O + 5-Oxo-4,5-dihydrofuran-2-acetate => H+ + 3-Oxoadipate  (cytosol)
   Genes: WP_054257359.1 or WP_054257403.1

Subsystem: Aromatic Compounds Degradation, B Ketoadipate pathway